One subsystem of Model Exported from COBRA Toolbox (hongzhonglu/yeast_GEM_multi_omics_analysis), a genome-scale metabolic model of Saccharomyces cerevisiae S288C: 20 reactions and 24 genes.

reaction | equation | compartment | EC | gene rule | PMID
5'-methylthioadenosine phosphorylase | 5'-S-methyl-5'-thioadenosine + phosphate -> adenine + S-methyl-5-thio-alpha-D-ribose 1-phosphate | cytoplasm | - | MEU1 | -
5-methylthioribose-1-phosphate isomerase | S-methyl-5-thio-alpha-D-ribose 1-phosphate <-> S-methyl-5-thio-D-ribulose 1-phosphate | cytoplasm | - | MRI1 | -
5-methylthio-5-deoxy-D-ribulose 1-phosphate dehydratase | S-methyl-5-thio-D-ribulose 1-phosphate -> 5-(methylsulfanyl)-2,3-dioxopentyl phosphate + H2O | cytoplasm | - | MDE1 | -
2,3-diketo-5-methylthio-1-phosphopentane degradation reaction | 5-(methylsulfanyl)-2,3-dioxopentyl phosphate + 3 H2O -> 4-methylthio-2-oxobutanoate + formate + 6 H+ + phosphate | cytoplasm | - | UTR4 and ADI1 | -
2-keto-4-methylthiobutyrate transamination | 4-methylthio-2-oxobutanoate + L-glutamate -> 2-oxoglutarate + L-methionine | cytoplasm | - | BAT1 or BAT2 or ARO8 or ARO9 | -
2-aminobutanoate:2-oxoglutarate aminotransferase | 2-oxobutanoate + L-glutamate <-> 2-oxoglutarate + 2-aminobutanoate | cytoplasm | - | - | -
methionine adenosyltransferase | ATP + H2O + L-methionine -> diphosphate + phosphate + S-adenosyl-L-methionine | cytoplasm | - | SAM2 or SAM1 | -
diphthine synthase | 2-(3-amino-3-carboxypropyl)-L-histidine + S-adenosyl-L-methionine -> 2-[3-carboxy-3-(methylammonio)propyl]-L-histidine + H+ + S-adenosyl-L-homocysteine | cytoplasm | - | DPH5 | -
adenosylhomocysteinase | H2O + S-adenosyl-L-homocysteine -> adenosine + L-homocysteine | cytoplasm | - | SAH1 | -
methionine synthase | 5-methyltetrahydrofolate + L-homocysteine -> L-methionine + THF | cytoplasm | - | MET6 | -
N-Acyl-Aliphatic-L-Amino Acid Amidohydrolase | H2O + N(alpha)-acetyl-L-methionine <-> acetate + L-methionine | cytoplasm | - | - | -
Iron sulfur cluster assembly protein 2, mitochondrial (Iron sulfur cluster scaffold protein 2) | S-sulfanyl-[L-cysteine desulfurase] + [disordered-form [Fe-S] cluster scaffold protein] -> S-sulfanyl-[cysteine desulfurase]-[disordered-form scaffold protein] complex | cytoplasm | - | ISU2 or ISU1 | -
3-Sulfino-L-alanine 4-carboxy-lyase | H2O + 3-sulfino-L-alanine -> H+ + L-alanine + sulphite | cytoplasm | - | - | -
Amino-Acid N-Acetyltransferase | coenzyme A + H+ + N-acetyl-L-cysteine <-> acetyl-CoA + L-cysteine | cytoplasm | - | - | -
homoserine O-trans-acetylase | acetyl-CoA + L-homoserine -> coenzyme A + O-acetyl-L-homoserine | cytoplasm | - | MET2 | -
O-acetylhomoserine (thiol)-lyase | hydrogen sulfide + O-acetyl-L-homoserine -> acetate + L-homocysteine | cytoplasm | - | MET17 | -
serine O-acetyltransferase | acetyl-CoA + L-serine -> coenzyme A + O-acetyl-L-serine | cytoplasm | - | ARD1 and NAT1 and NAT5 | -
O-succinylhomoserine lyase (L-cysteine) | L-cysteine + O-succinyl-L-homoserine <-> H+ + L-cystathionine + succinate | cytoplasm | - | HSU1 or YML082W or CYS3 | -
cystathionine g-lyase | H2O + L-cystathionine -> 2-oxobutanoate + ammonium + L-cysteine | cytoplasm | - | CYS3 | -
L-cysteate bisulfite-lyase (deaminating) | H2O + L-cysteate -> ammonium + H+ + pyruvate + sulphite | cytoplasm | - | - | -

Subsystem: Cysteine and methionine metabolism